One subsystem of AGORA2 Aeromonas veronii AER39, a genome-scale metabolic model of Aeromonas veronii AER39, version 2.01: 3 reactions and 3 genes.

- Water + Nicotinamide adenine dinucleotide + Ammonium ⇌ 2 proton + Hydroxylamine + Nicotinamide adenine dinucleotide - reduced in the cytosol. NADH:hydroxylamine oxidoreductase, encoded by WP_005335604.1 or HMPREF1167_RS06315.
- Nicotinamide adenine dinucleotide - reduced + 2 Nitric oxide + 2 O2 → proton + Nicotinamide adenine dinucleotide + 2 Nitrate in the cytosol. nitric oxide dioxygenase (EC 1.14.12.17), encoded by 1073382.3.3715_87.peg. MetaNetX MNXR3849.
- Nicotinamide adenine dinucleotide phosphate - reduced + 2 Nitric oxide + 2 O2 → proton + Nicotinamide adenine dinucleotide phosphate + 2 Nitrate in the cytosol. nitric oxide dioxygenase (EC 1.14.12.17), encoded by 1073382.3.3715_87.peg. MetaNetX MNXR3850.

Subsystem: Nitrogen metabolism